Homologous recombination - Corynebacterium pseudotuberculosis FRC41
KEGG pathway cpu03440
Organism: Corynebacterium pseudotuberculosis FRC41 (Prokaryotes > Bacteria > Actinomycetota > Corynebacterium)
Genes are placed on KEGG's reference pathway by orthology. The organism may not use every step.
Class: Genetic Information Processing > Replication and repair

[Genes]
  CPFRC_08135: single-stranded DNA-binding protein [K03111]
  ssb (CPFRC_10270): single-stranded DNA-binding protein [K03111]
  recF (CPFRC_00020): DNA replication/repair protein RecF [K03629]
  recO (CPFRC_07680): DNA repair protein RecO [K03584]
  recR (CPFRC_00770): recombination protein RecR [K06187]
  recA (CPFRC_06320): recombinase RecA [K03553]
  polA (CPFRC_04680): DNA polymerase I [K02335; EC 2.7.7.7]
  ruvA (CPFRC_05920): Holliday junction branch migration protein RuvA [K03550]
  ruvB (CPFRC_05915): Holliday junction branch migration DNA helicase RuvB [K03551; EC 5.6.2.4]
  ruvC (CPFRC_05925): crossover junction endodeoxyribonuclease RuvC [K01159; EC 3.1.21.10]
  CPFRC_04625: DEAD/DEAH box helicase [K03655; EC 5.6.2.4]
  dnaE (CPFRC_06935): DNA polymerase III subunit alpha [K02337; EC 2.7.7.7]
  CPFRC_00015: DNA polymerase III subunit beta [K02338; EC 2.7.7.7]
  CPFRC_00760: DNA polymerase III subunit gamma and tau [K02343; EC 2.7.7.7]
  holA (CPFRC_07920): DNA polymerase III subunit delta [K02340; EC 2.7.7.7]
  CPFRC_01175: DNA polymerase III subunit delta' [K02341; EC 2.7.7.7]
  CPFRC_00815: DNA polymerase III subunit epsilon [K02342; EC 2.7.7.7]
  CPFRC_04365: 3'-5' exonuclease [K02342; EC 2.7.7.7]
  CPFRC_04515: 3'-5' exonuclease [K02342; EC 2.7.7.7]
  CPFRC_06900: DNA polymerase III subunit epsilon [K02342; EC 2.7.7.7]
  CPFRC_05655: primosomal protein N' [K04066; EC 5.6.2.4]
